Vitamins and Cofactor Biosynthesis in an organism or community that the file does not name
Subsystem of 892_or_mb1_mdr_rdr_dp_mb2_lib_bz_fix (JorgeAEP/JorgeEspejel_MasterThesis), a genome-scale metabolic model of an organism or community that the file does not name. It holds 6 reactions and 4 genes.
The model file names no subsystems; reactions are grouped by the subsystem or pathway that their identifiers have in BiGG, VMH, KEGG or MetaCyc, so a group may be only a fragment of its pathway.

- CoA + H2O => 2 H+ + Pantetheine 4'-phosphate + Adenosine 3',5'-bisphosphate in the cytosol. Acyl Carrier Protein Synthase (EC 3.6.1.-), encoded by OIDAAP_04990. KEGG R10747; MetaNetX MNXR95402.
- Adenosyl-cobyric acid + 1-Aminopropan-2-ol + ATP => Adenosyl cobinamide + ADP + H+ + Phosphate in the cytosol. Adenosylcobinamide-phosphate synthase (EC 6.3.1.10), encoded by OIDAAP_02859 or OIDAAP_02860. KEGG R07302; MetaNetX MNXR95438.
- Adenosyl-cobyric acid + D-1-Aminopropan-2-ol O-phosphate + ATP => Adenosyl cobinamide phosphate + ADP + H+ + Phosphate in the cytosol. Adenosylcobinamide-phosphate synthase (EC 6.3.1.10), encoded by OIDAAP_02859 or OIDAAP_02860. Rhea 21896, 21897; KEGG R06529; MetaNetX MNXR95439.
- 4-Amino-5-hydroxymethyl-2-methylpyrimidine + CTP => 4-Amino-2-methyl-5-phosphomethylpyrimidine + CDP + H+ in the cytosol. Hydroxymethylpyrimidine kinase (CTP), encoded by OIDAAP_02135. MetaNetX MNXR143165.
- 4-Amino-5-hydroxymethyl-2-methylpyrimidine + UTP => 4-Amino-2-methyl-5-phosphomethylpyrimidine + H+ + UDP in the cytosol. Hydroxymethylpyrimidine kinase (UTP), encoded by OIDAAP_02135. MetaNetX MNXR143166.
- 4-Amino-5-hydroxymethyl-2-methylpyrimidine + GTP => 4-Amino-2-methyl-5-phosphomethylpyrimidine + GDP + H+ in the cytosol. Hydroxymethylpyrimidine kinase (GTP), encoded by OIDAAP_02135. MetaNetX MNXR143167.

Genes: OIDAAP_04990, OIDAAP_02859, OIDAAP_02860, OIDAAP_02135